One subsystem of A_shahii (behzadk/ParaGEM), a genome-scale metabolic model of an organism or community that the file does not name: 5 reactions and 3 genes.
The model file names no subsystems; reactions are grouped by the subsystem or pathway that their identifiers have in BiGG, VMH, KEGG or MetaCyc, so a group may be only a fragment of its pathway.

reaction | equation | compartment | EC | gene rule | PMID
Imidazole glycerol 3 phosphate synthase | L-Glutamine + 5-[(5-phospho-1-deoxyribulos-1-ylamino)methylideneamino]-1-(5-phosphoribosyl)imidazole-4-carboxamide => 5-Amino-1-(5-Phospho-D-ribosyl)imidazole-4-carboxamide + D-erythro-1-(Imidazol-4-yl)glycerol 3-phosphate + L-Glutamate + 2 H+ | cytosol | 2.4.2.-, 4.1.3.-, 4.3.2. | CBK65295_1 | -
Histidinol phosphate transaminase | L-Glutamate + 3-(Imidazol-4-yl)-2-oxopropyl phosphate => 2-Oxoglutarate + H+ + L-Histidinol phosphate | cytosol | 2.6.1.9 | - | -
Imidazolonepropionase | H2O + 4-Imidazolone-5-propanoate => N-Formimidoyl-L-glutamate | cytosol | 3.5.2, 3.5.2.7 | CBK63106_1 | -
Phosphoribosyl AMP cyclohydrolase | H+ + H2O + 1-(5-Phosphoribosyl)-AMP => 1-(5-Phosphoribosyl)-5-[(5-phosphoribosylamino)methylideneamino]imidazole-4-carboxamide | cytosol | 3.5.4.19 | CBK65296_1 | -
O succinylhomoserine lyase  methanethiol | O-Succinyl-L-homoserine + Methanethiol => H+ + L-Methionine + Succinate | cytosol | 4.2.99.9 | - | -

Subsystem: Amino acids and related molecules